A KEGG organism pathway
Organism: Marinobacter sp. CA1 (Prokaryotes > Bacteria > other Gammaproteobacteria > Marinobacter)
Derived from the reference map by orthology, which does not show that the pathway is active here.
Only part of this genome's gene assignments is listed here.

Genes:
  ppk1 (J2887_01975): polyphosphate kinase [K00937; EC 2.7.4.1]
  pnp (J2887_03090): polyribonucleotide nucleotidyltransferase [K00962; EC 2.7.7.8]
  pcnB (J2887_18320): poly(A) polymerase [K00970; EC 2.7.7.19]
  eno (J2887_13165): enolase 1/2/3 [K01689; EC 4.2.1.11]
  rho (J2887_01250): transcription termination factor Rho [K03628]
  recQ (J2887_10175): ATP-dependent DNA helicase RecQ [K03654; EC 5.6.2.4]
  hfq (J2887_07325): host factor-I protein [K03666]
  dnaK (J2887_02990): molecular chaperone DnaK [K04043]
  groL (J2887_13735): chaperonin GroEL [K04077; EC 5.6.1.7]
  rne (J2887_08615): ribonuclease E [K08300; EC 3.1.26.12]
  J2887_00670: ribonuclease J [K12574; EC 3.1.-.-]

This pathway is RNA degradation - Marinobacter sp. CA1.
KEGG pathway maca03018
Class: Genetic Information Processing > Folding, sorting and degradation
